One subsystem of Path2Models BMID000000141793, a genome-scale metabolic model of Lactobacillus delbrueckii subsp. bulgaricus (strain ND02): 5 reactions and 9 genes.
The model assigns no subsystems; reactions are grouped by the KEGG pathway of their KEGG reaction, so a group may be only a fragment of its pathway. Arrows are two-way because the pipeline did not curate directions.

- CoA + acetoacetyl-CoA(4-) <-> 2 acetyl-CoA(4-) in the intracellular. Acetyl-CoA:acetyl-CoA C-acetyltransferase (EC 2.3.1.16, 2.3.1.9), encoded by LDBND_0808. KEGG R00238.
- H(+) + malonyl-CoA(5-) + ADP + phosphate <-> acetyl-CoA(4-) + ATP + bicarbonate in the intracellular. Acetyl-CoA:carbon-dioxide ligase (ADP-forming) (EC 6.4.1.2), encoded by LDBND_0827 or LDBND_0829 or LDBND_0830 or LDBND_0831. KEGG R00742.
- ATP + propionate <-> propanoyl phosphate + ADP in the intracellular. ATP:propanoate phosphotransferase (EC 2.7.2.1, 2.7.2.15), encoded by LDBND_0616. KEGG R01353.
- CoA + propanoyl phosphate <-> propionyl-CoA(4-) + phosphate in the intracellular. propanoyl-CoA:phosphate propanoyltransferase (EC 2.3.1.8, 2.3.1.n10), encoded by LDBND_0578. KEGG R00921.
- H(+) + NADH(2-) + 2-oxobutanoate <-> 2-hydroxybutyrate + NAD(+) in the intracellular. 2-Hydroxybutyrate:NAD+ oxidoreductase (EC 1.1.1.27), encoded by LDBND_0067 or LDBND_0089. KEGG R01000.

Genes: LDBND_0808, LDBND_0827, LDBND_0829, LDBND_0830, LDBND_0831, LDBND_0578, LDBND_0616, LDBND_0067, LDBND_0089

Subsystem: Propanoate metabolism